573.0 (lanl/friendlyNets), a genome-scale metabolic model of Klebsiella pneumoniae: subsystems with one or two reactions
The model file names no subsystems; reactions are grouped by the subsystem or pathway that their identifiers have in BiGG, VMH, KEGG or MetaCyc, so a group may be only a fragment of its pathway.

Biosynthesis of siderophore group nonribosomal peptides
1. Isochorismate pyruvate-hydrolase, EC 3.3.2.1
   H2O + Isochorismate -> Pyruvate + 2,3-Dihydroxy-2,3-dihydrobenzoate  (cytosol)
   Genes: WP_002893884.1 or WP_014343084.1 or WP_004151349.1 or WP_002893884.1
2. 2,3-dihydro-2,3-dihydroxybenzoate:NAD+ oxidoreductase, EC 1.3.1.28
   NAD + 2,3-Dihydroxy-2,3-dihydrobenzoate -> NADH + 2,3-Dihydroxybenzoate + H+  (cytosol)
   Genes: WP_024622880.1

S-adenosyl-L-methionine cycle I
1. S-ribosylhomocysteine lyase, EC 4.4.1.21
   S-Ribosylhomocysteine -> Homocysteine + 4-5-dihydroxy-2-3-pentanedione  (cytosol)
   Genes: WP_002914351.1

glycerol-3-phosphate to cytochrome bo oxidase electron transfer
1. sn-glycerol 3-phosphate:ubiquinone-8 oxidoreductase, EC 1.1.5.3, 1.1.99.5
   Glycerol-3-phosphate + Ubiquinone-8 -> Glycerone-phosphate + Ubiquinol-8  (cytosol)
   Genes: WP_002913041.1 or (WP_002913020.1 and WP_004151111.1) or WP_002920554.1
2. anaerobic glycerol-3-phosphate dehydrogenase, EC 1.1.5.3, 1.1.99.5
   Glycerol-3-phosphate + 2-Demethylmenaquinone 8 -> Glycerone-phosphate + 2-Demethylmenaquinol 8  (cytosol)
   Genes: (WP_002913020.1 and WP_004151111.1) or WP_002920554.1

superpathway of (Kdo)2-lipid A biosynthesis
1. D-arabinose-5-phosphate aldose-ketose-isomerase, EC 5.3.1.13
   D-Arabinose5-phosphate <-> D-Ribulose5-phosphate  (cytosol)
   Genes: WP_002914818.1 or WP_002918399.1

(aminomethyl)phosphonate degradation
1. diphosphate phosphohydrolase, EC 3.6.1.1
   H2O + PPi -> 2 Phosphate + H+  (cytosol)
   Genes: WP_002906218.1 or WP_002886766.1

Lipid A-core biosynthesis (E. coli K-12)
1. heptosyltransferase I (LPS core synthesis), EC 2.4.-.-
   kdo2-lipid a + ADP-L-glycero-D-manno-heptose + 3 H+ <-> heptosyl-kdo2-lipidA + ADP  (cytosol)
   Genes: WP_004152048.1
2. heptosyltransferase II (LPS core synthesis), EC 2.-.-.-
   ADP-L-glycero-D-manno-heptose + heptosyl-kdo2-lipidA <-> heptosyl-heptosyl-kdo2-lipidA + ADP  (cytosol)
   Genes: WP_002922465.1

D-arabinose degradation II
1. D-arabinose aldose-ketose-isomerase, EC 5.3.1.3
   D-Arabinose <-> D-Ribulose  (cytosol)
   Genes: WP_002915510.1

2-deoxy-D-glucose 6-phosphate degradation
1. 2-deoxy-D-gluconate 3-dehydrogenase, EC 1.1.1.125
   2-Deoxy-D-gluconate + NAD <-> 3-Dehydro-2-deoxy-D-gluconate + NADH + H+  (cytosol)
   Genes: WP_002916003.1 or WP_002901621.1
2. 2-Deoxy-D-glucose 6-phosphate phosphohydrolase, EC 3.1.3.68
   2-Deoxy-D-glucose 6-phosphate + H2O -> 2-Deoxy-D-glucose + Phosphate + H+  (cytosol)
   Genes: WP_004140335.1 or WP_004184842.1

spermine and spermidine degradation I
1. Spermidine acetyltransferase, EC 2.3.1.57
   Spermidine + Acetyl-CoA -> N1-Acetylspermidine + CoA + H+  (cytosol)
   Genes: WP_002903719.1

sporopollenin precursors biosynthesis
1. lauroyl-CoA hydrolase, EC 3.1.2.2
   Lauroyl-CoA + H2O -> CoA + H+ + ddca  (cytosol)
   Genes: WP_002891899.1

Cyanoamino acid metabolism
1. (5-Glutamyl)-peptide:amino-acid 5-glutamyltransferase, EC 2.3.2.2
   L-3-Cyanoalanine + L-Glutamate <-> gamma-Glutamyl-beta-cyanoalanine + H2O  (cytosol)
   Genes: WP_004199943.1 or WP_004151413.1

mixed acid fermentation
1. Formate-hydrogen lyase
   Formate + H+ -> CO2 + H2  (cytosol)
   Genes: WP_004151046.1 or WP_002914893.1 or WP_004151045.1 or WP_004151044.1 or WP_002914891.1 or WP_004151047.1

ketogluconate metabolism
1. 2-dehydro-D-gluconate:NADP+ 2-oxidoreductase, EC 1.1.1.274
   2-Dehydro-D-gluconate + NADP <-> 2,5-diketo-D-gluconate + NADPH + H+  (cytosol)
   Genes: WP_002916796.1

L-lysine biosynthesis I
1. L-Aspartate-4-semialdehyde hydro-lyase (adding pyruvate and cyclizing), EC 4.2.1.52
   L-Aspartate4-semialdehyde + Pyruvate -> Dihydrodipicolinate + 2 H2O + H+  (cytosol)
   Genes: WP_002913803.1

glycerol degradation I
1. glycerol transport in/out via diffusion reversible
   Glycerol [cytosol] <-> Glycerol [extracellular space]
   Genes: WP_002917658.1

catechol degradation to beta-ketoadipate
1. 2,5-Dihydro-5-oxofuran-2-acetate lyase (decyclizing), EC 5.5.1.1
   Muconolactone <-> cis,cis-Muconate + H+  (cytosol)
   Genes: WP_014343109.1
2. 5-oxo-2,5-dihydrofuran-2-acetate delta3-delat2-isomerase, EC 5.3.3.4
   Muconolactone <-> 3-oxoadipate-enol-lactone  (cytosol)
   Genes: WP_002906471.1

superpathway of phospholipid biosynthesis I (bacteria)
1. acyl-CoA:sn-glycerol-3-phosphate 1-O-acyltransferase, EC 2.3.1.15
   Glycerol-3-phosphate + strcoa -> CoA + 1-octadecanoyl-sn-glycerol 3-phosphate  (cytosol)
   Genes: WP_002884810.1

1,3-propanediol biosynthesis (engineered)
1. D-glucose transport in via proton symport
   D-Glucose [extracellular space] + H+ [extracellular space] <-> D-Glucose [cytosol] + H+ [cytosol]
   Genes: WP_002904849.1

Carbon fixation pathways in prokaryotes
1. propanoyl-CoA:NADP+ 2-oxidoreductase, EC 1.3.1.-, 1.3.1.84
   Acrylyl-CoA + NADPH <-> Propionyl-CoA + NADP  (cytosol)
   Genes: WP_227542143.1
2. Succinate:(acceptor) oxidoreductase, EC 1.3.99.1
   Fumarate + FADH2 -> FAD + Succinate + H+  (cytosol)
   Genes: WP_002885530.1 or WP_002885526.1 or WP_002894949.1 or WP_004142216.1

Lipoic acid metabolism
1. ATP:lipoate adenylyltransferase, EC 2.7.7.63
   Lipoate + ATP -> Lipoyl-AMP + PPi  (cytosol)
   Genes: WP_002887791.1 or WP_073546027.1
2. ATP:lipoate adenylyltransferase, EC 2.7.7.63
   (R)-Lipoic acid + ATP -> PPi + Lipoyl-AMP  (cytosol)
   Genes: WP_002887791.1 or WP_073546027.1

superoxide radicals degradation
1. Superoxide:superoxide oxidoreductase, EC 1.15.1.1
   O2 + H2O2 -> 2 O2- + 2 H+  (cytosol)
   Genes: WP_004184268.1 or WP_002907771.1 or WP_002882894.1

TCA cycle VII (acetate-producers)
1. FAD-dependent malate dehydrogenase, EC 1.1.5.4, 1.1.99.16
   L-Malate + Ubiquinone-8 -> Oxaloacetate + Ubiquinol-8  (cytosol)
   Genes: WP_002912994.1 or WP_004158644.1

glucose and glucose-1-phosphate degradation
1. D-Glucose-1-phosphate phosphohydrolase, EC 3.1.3.10
   H2O + Glucose-1-phosphate -> Phosphate + D-Glucose  (cytosol)
   Genes: WP_004151865.1 or WP_002898698.1

Butirosin and neomycin biosynthesis
1. FMNH2:NADP+ oxidoreductase, EC 1.5.1.-, 1.5.1.29, 1.5.1.38
   NADPH + FMN + 2 H+ -> NADP + FMNH2  (cytosol)
   Genes: WP_002898296.1

Aminoacyl-tRNA biosynthesis
1. L-Proline:tRNA(Pro) ligase (AMP-forming), EC 6.1.1.15
   tRNA(Pro) + ATP + L-Proline -> L-Prolyl-tRNA(Pro) + PPi + AMP + 2 H+  (cytosol)
   Genes: WP_004151928.1

rubber biosynthesis
1. Farnesyl diphosphate:Isopentenyl diphosphate farnesyl cistransferase, EC 2.5.1.-
   Isopentenyldiphosphate + Farnesyldiphosphate -> trans,trans,cis-Geranylgeranyl diphosphate + PPi + H+  (cytosol)
   Genes: WP_002889316.1

glycerol degradation V
1. Phosphoenolpyruvate:glycerone phosphotransferase, EC 2.7.1.121
   Phosphoenolpyruvate + Glycerone <-> Pyruvate + Glycerone-phosphate  (cytosol)
   Genes: WP_002917682.1 or WP_004150928.1 or WP_004150928.1 or WP_004150928.1 or WP_004150928.1 or WP_002917683.1 or WP_002913505.1

formaldehyde oxidation II (glutathione-dependent)
1. S-(hydroxymethyl)glutathione:NADP+ oxidoreductase, EC 1.1.1.284
   NADP + S-(Hydroxymethyl)glutathione <-> NADPH + H+ + S-Formylglutathione  (cytosol)
   Genes: WP_004189749.1

heterolactic fermentation
1. rxn11040, EC 1.1.1.343, 1.1.1.44
   NAD + 6-Phospho-D-gluconate -> NADH + CO2 + D-Ribulose5-phosphate  (cytosol)
   Genes: WP_032410417.1

ATP biosynthesis
1. F(1)-ATPase, EC 3.6.3.14, 7.1.2.2
   ADP [cytosol] + Phosphate [cytosol] + 4 H+ [extracellular space] <-> H2O [cytosol] + ATP [cytosol] + 3 H+ [cytosol]
   Genes: WP_004151552.1 or (WP_004144994.1 and WP_004144997.1 and WP_004144991.1 and WP_004144996.1 and WP_001251971.1 and WP_004151551.1) or WP_004107293.1 or WP_000429386.1

adenosylcobalamin biosynthesis II (aerobic)
1. S-adenosyl-L-methionine:uroporphyrinogen-III C-methyltransferase, EC 2.1.1.107
   S-Adenosyl-L-methionine + UroporphyrinogenIII <-> Precorrin 1 + S-Adenosyl-homocysteine + H+  (cytosol)
   Genes: WP_004217556.1 or WP_002920252.1
2. S-adenosyl-L-methionine:precorrin-1 C-methyltransferase, EC 2.1.1.107
   S-Adenosyl-L-methionine + Precorrin 1 <-> S-Adenosyl-homocysteine + Precorrin 2  (cytosol)
   Genes: WP_004217556.1 or WP_002920252.1

D-Alanine metabolism
1. alanine racemase, EC 5.1.1.1
   L-Alanine <-> D-Alanine  (cytosol)
   Genes: WP_002884943.1 or WP_002910887.1
2. D-AlanineD-Alanine ligase (ADP-forming), EC 6.3.2.4
   ATP + 2 D-Alanine -> ADP + Phosphate + H+ + Ala-Ala  (cytosol)
   Genes: WP_004151348.1 or WP_002888623.1

superpathway of methylglyoxal degradation
1. D-lactate dehydrogenase, EC 1.1.-.-, 1.1.2.4, 1.1.5.-
   D-Lactate + Ubiquinone-8 -> Pyruvate + Ubiquinol-8  (cytosol)
   Genes: WP_002902515.1 or WP_015958731.1

aerobic respiration I (cytochrome c)
1. dihydronicotinamide adenine dinucleotide-coenzyme Q reductase, EC 1.6.5.2, 1.6.5.3, 1.6.5.9
   NADH + H+ + Ubiquinone-8 -> NAD + Ubiquinol-8  (cytosol)
   Genes: WP_002900778.1 or WP_004173216.1 or WP_002884941.1 or WP_004140406.1 or WP_002906792.1
2. fumarate reductase complex (i.e. FRD, involved in anaerobic respiration, repressed in aerobic respiration), EC 1.3.5.1, 1.3.99.1
   Succinate + Ubiquinone-8 <-> Fumarate + Ubiquinol-8  (cytosol)
   Genes: WP_004152023.1 or (WP_002885526.1 and WP_002894949.1 and WP_004142216.1 and WP_002885530.1) or WP_002894954.1 or WP_002894951.1 or WP_002885531.1

Synthesis and degradation of ketone bodies
1. (R)-3-Hydroxybutanoate:NAD+ oxidoreductase, EC 1.1.1.30
   NAD + (R)-3-Hydroxybutanoate <-> NADH + H+ + Acetoacetate  (cytosol)
   Genes: WP_002908202.1
2. succinyl-CoA:acetoacetate CoA-transferase, EC 2.8.3.5
   Succinyl-CoA + Acetoacetate <-> Succinate + Acetoacetyl-CoA  (cytosol)
   Genes: WP_002908192.1 or WP_004175762.1

acetoin degradation
1. acetyl-CoA:acetoin O-acetyltransferase, EC 2.3.1.190
   ACTN + NAD + CoA <-> NADH + Acetyl-CoA + H+ + Acetaldehyde  (cytosol)
   Genes: WP_002889881.1 or WP_002889884.1

Biosynthesis of unsaturated fatty acids
1. Stearoyl-CoA hydrolase, EC 3.1.2.2
   H2O + strcoa -> CoA + H+ + ocdca  (cytosol)
   Genes: WP_002891899.1

ophiobolin F biosynthesis
1. geranylgeranyl-diphosphate:isopentenyl-diphosphate transtransferase, EC 2.5.1.81
   Geranylgeranyl diphosphate + Isopentenyldiphosphate -> pendp + PPi + H+  (cytosol)
   Genes: WP_002918380.1

phenylmercury acetate degradation
1. Hg:NADP+ oxidoreductase, EC 1.16.1.1
   Hg + NADP <-> NADPH + H+ + Hg2+  (cytosol)
   Genes: WP_000209296.1

Selenocompound metabolism
1. ATP:selenide, water phosphotransferase, EC 2.7.9.3
   Selenide + H2O + ATP -> Selenophosphate + Phosphate + AMP + 2 H+  (cytosol)
   Genes: WP_002901388.1

L-methionine salvage from L-homocysteine
1. S-methylmethionine homocysteine transmethylase, EC 2.1.1.10
   S-Methyl-L-methionine + Homocysteine <-> 2 L-Methionine + H+  (cytosol)
   Genes: WP_004144601.1

pyruvate to cytochrome bo oxidase electron transfer
1. pyruvic (cytochrome b1) dehydrogenase, EC 1.2.2.2, 1.2.5.1
   H2O + Pyruvate + Ubiquinone-8 -> CO2 + Acetate + Ubiquinol-8  (cytosol)
   Genes: WP_002896406.1

long-chain fatty acid activation
1. acyl-coenzyme A ligase, EC 6.2.1.3
   ATP + CoA + ocdca -> PPi + AMP + H+ + strcoa  (cytosol)
   Genes: WP_002910904.1
2. acyl-coenzyme A ligase, EC 6.2.1.3
   ATP + CoA + Myristic acid -> PPi + AMP + H+ + Myristoyl-CoA  (cytosol)
   Genes: WP_002910904.1

Styrene degradation
1. AMID5, EC 3.5.1.4
   Acrylamide + H2O -> Acrylate + NH3  (cytosol)
   Genes: WP_002889689.1 or WP_002894461.1

L-ascorbate degradation I (bacterial, anaerobic)
1. L-ascorbate transport via PEP:Pyr PTS (periplasm)
   L-Ascorbate [extracellular space] + Phosphoenolpyruvate [cytosol] <-> Pyruvate [cytosol] + L-Ascorbate 6-phosphate [cytosol]
   Genes: WP_002885683.1 or WP_002885681.1 or WP_002885682.1

trehalose biosynthesis I
1. UDPglucose:D-glucose-6-phosphate 1-alpha-D-glucosyltransferase, EC 2.4.1.15
   UDP-glucose + D-glucose-6-phosphate <-> UDP + Trehalose 6-phosphate  (cytosol)
   Genes: WP_004175414.1

superpathway of histidine, purine, and pyrimidine biosynthesis
1. (S)-dihydroorotate:quinone oxidoreductase, EC 1.3.3.1, 1.3.5.2
   S-Dihydroorotate + Ubiquinone-8 -> Orotate + Ubiquinol-8  (cytosol)
   Genes: WP_002898303.1

9-decynoate biosynthesis
1. acyl-[acyl-carrier-protein] synthetase  (n-C10:0), EC 6.2.1.20
   Decanoate + ATP + ACP -> PPi + AMP + H+ + Decanoyl-ACP  (cytosol)
   Genes: WP_002915977.1 or WP_002915977.1 or WP_000103754.1

Tryptophan metabolism
1. Indole-3-acetamide amidohydrolase, EC 3.5.1.4
   Indole-3-acetamide + H2O -> Indoleacetate + NH3  (cytosol)
   Genes: WP_002889689.1 or WP_002894461.1
2. rxn02989
   2-Amino-3-carboxymuconate semialdehyde -> H2O + Quinolinate  (cytosol)

muropeptide degradation
1. L-alanyl-gamma-glutamate epimerase, EC 5.1.1.-, 5.1.1.20
   L-alanine-D-glutamate <-> L-alanine-L-glutamate  (cytosol)
   Genes: WP_004152133.1

sedoheptulose bisphosphate bypass
1. ATP:Sedoheptulose 7-phosphate 1-phosphotransferase, EC 2.7.1.11
   ATP + Sedoheptulose7-phosphate -> ADP + H+ + Sedoheptulose 1,7-bisphosphate  (cytosol)
   Genes: WP_002882911.1 or WP_002882831.1

pyruvate fermentation to ethanol II
1. pyruvate carboxy-lyase (acetaldehyde-forming), EC 4.1.1.1
   Pyruvate + H+ -> CO2 + Acetaldehyde  (cytosol)
   Genes: WP_004159719.1

superpathway of purine nucleotides de novo biosynthesis II
1. glycinamide ribonucleotide transformylase, EC 2.1.2.-
   ATP + Formate + GAR -> ADP + Phosphate + H+ + N-Formyl-GAR  (cytosol)
   Genes: WP_004151450.1

pentose phosphate pathway (oxidative branch) I
1. D-glucose-6-phosphate:NADP+ 1-oxidoreductase, EC 1.1.1.363, 1.1.1.49
   NADP + D-glucose-6-phosphate <-> NADPH + H+ + 6-phospho-D-glucono-1-5-lactone  (cytosol)
   Genes: WP_002911427.1

aminopropanol phosphate biosynthesis II
1. L-2-amino-3-oxobutanoate decarboxylation (spontaneous)
   H+ + L-2-Amino-acetoacetate -> CO2 + Aminoacetone  (cytosol)
   Genes: WP_002903733.1

Xylene degradation
1. propanal:NAD+ oxidoreductase (CoA-acylating), EC 1.2.1.-, 1.2.1.87
   NAD + CoA + Propanal <-> NADH + H+ + Propionyl-CoA  (cytosol)
   Genes: WP_002915818.1

superpathway of fucose and rhamnose degradation
1. RXN0-5306, EC 5.1.3.-, 5.1.3.32
   alpha-L-Rhamnose <-> beta-L-Rhamnose  (cytosol)
   Genes: WP_002882870.1
2. RXN0-5298, EC 5.1.3.-, 5.1.3.29
   6-deoxy-alpha-L-galactopyranose <-> 6-deoxy-beta-L-galactopyranose  (cytosol)
   Genes: WP_002915538.1

thiamine diphosphate biosynthesis I (E. coli)
1. thiamin phosphate synthase, EC 2.5.1.3
   (2R,5Z)-4-methyl-5-[2-(phosphonatooxy)ethylidene]-2,5-dihydro-1,3-thiazole-2-carboxylate + 2 H+ + 4-Amino-2-methyl-5-diphosphomethylpyrimidine -> CO2 + PPi + Thiamine phosphate  (cytosol)
   Genes: WP_004152310.1

base-degraded thiamine salvage
1. 4-amino-5-aminomethyl-2-methylpyrimidine aminohydrolase, EC 3.5.99.2
   (4-amino-2-methylpyrimidin-5-yl)methanaminium + H2O + H+ <-> NH3 + Toxopyrimidine  (cytosol)
   Genes: WP_004199912.1 or WP_004189951.1

thiazole biosynthesis II (aerobic bacteria)
1. ATP:[ThiS] adenylyltransferase, EC 2.7.7.73, 2.7.7.M15
   Adenylated-ThiS-Proteins + PPi -> ATP + C-terminal Gly-Gly residue  (cytosol)
   Genes: WP_004152309.1
2. thiazole synthase, EC 2.8.1.10
   2 H2O + H+ + (2R,5Z)-4-methyl-5-[2-(phosphonatooxy)ethylidene]-2,5-dihydro-1,3-thiazole-2-carboxylate + C-terminal Gly-Gly residue -> Iminoglycine + C-terminal Gly-NH-CH(2)-C(O)SH residue + 1-deoxy-D-xylulose5-phosphate  (cytosol)
   Genes: WP_004152308.1

bis(guanylyl molybdenum cofactor) biosynthesis
1. rxn41683_c0
   H+ + Molybdopterin + Mo-molybdopterin <-> H2O + bis(molybdenum cofactor)  (cytosol)
   Genes: WP_002882607.1
2. rxn44539_c0, EC 2.7.7.77
   bis(molybdenum cofactor) + 2 GTP <-> bis(guanylyl molybdopterin) cofactor + 2 PPi  (cytosol)
   Genes: WP_002882607.1

prenylated FMNH2 biosynthesis
1. rxn46694_c0, EC 2.5.1.129
   DMAP + FMNH2 <-> 3,3,4,5-tetramethyl-7-[(2S,3S,4R)-2,3,4-trihydroxy-5-(phosphonatooxy)pentyl]-2,3-dihydro-1H,7H-naphtho[1,8-fg]pteridine-9,11(8H,10H)-dione + Phosphate  (cytosol)
   Genes: WP_002913212.1

biotin biosynthesis II
1. L-lysine:8-amino-7-oxononanoate aminotransferase, EC 2.6.1.105
   L-Lysine + 8-Amino-7-oxononanoate <-> Allysine + 7-8-Diaminononanoate  (cytosol)
   Genes: WP_002895578.1

thiazole biosynthesis I (facultative anaerobic bacteria)
1. rxn42709_c0, EC 4.1.99.19
   NADPH + S-Adenosyl-L-methionine + L-Tyrosine <-> p-Cresol + NADP + L-Methionine + 5'-Deoxyadenosine + Iminoglycine  (cytosol)
   Genes: WP_004146303.1

guanylyl molybdenum cofactor biosynthesis
1. MobA, EC 2.7.7.77
   GTP + Mo-molybdopterin <-> MGD + PPi  (cytosol)
   Genes: WP_002882607.1

pyruvate fermentation to acetate and lactate I
1. pyruvate:NAD+ 2-oxidoreductase (CoA-acetylating), EC 1.2.1.-, 1.2.1.M10, 1.2.4.1
   NAD + CoA + Pyruvate -> NADH + CO2 + Acetyl-CoA  (cytosol)
   Genes: WP_002888700.1 or WP_002888731.1 or WP_004178598.1 or WP_002888731.1

arsenic detoxification (yeast)
1. arsenite:proton antiport
   Arsenite [cytosol] + H+ [extracellular space] <-> Arsenite [extracellular space] + H+ [cytosol]
   Genes: WP_004152098.1 or WP_002916279.1

methylerythritol phosphate pathway I
1. rxn43581_c0, EC 1.17.7.3
   Oxidized-flavodoxins + H2O + 1-Hydroxy-2-methyl-2-butenyl 4-diphosphate <-> Reduced-flavodoxins + 2 H+ + 2-C-methyl-D-erythritol2-4-cyclodiphosphate  (cytosol)
   Genes: WP_002913892.1

4-hydroxyphenylacetate degradation
1. 4 HPA 3-hydroxylase, EC 1.14.14.9
   4-Hydroxyphenylacetate + O2 + FADH2 -> H2O + FAD + Homoprotocatechuate  (cytosol)
   Genes: WP_002887473.1

lipoate biosynthesis and incorporation III (Bacillus)
1. octanoyl:GcvH transferase, EC 2.3.1.181
   Gcv-H + Octanoyl-ACP <-> N(6)-octanoyl-L-lysine residue + H+ + ACP  (cytosol)
   Genes: WP_002894472.1

glycogen degradation I
1. maltodextrin phosphorylase, EC 2.4.1.1
   Phosphate + Maltotetraose -> Glucose-1-phosphate + Amylotriose  (cytosol)
   Genes: WP_002920561.1 or WP_004151407.1

L-lysine degradation VII
1. RXN-8243
   H2O2 + 2-Oxo-6-aminocaproate -> 5-Aminopentanoate + H2O + CO2  (cytosol)

L-histidine degradation II
1. N-formimidoyl-L-glutamate iminohydrolase, EC 3.5.3.13
   H2O + N-Formimino-L-glutamate -> N-formyl-L-glutamate + NH3  (cytosol)
2. beta-citryl-L-glutamate hydrolase, EC 3.5.1.68
   H2O + N-formyl-L-glutamate -> L-Glutamate + Formate  (cytosol)

superpathway of pentose and pentitol degradation
1. rxn41185_c0, EC 1.2.99.-
   Glycolaldehyde + an oxidized electron carrier -> H+ + Glycolate + A(H2)  (cytosol)

L-methionine biosynthesis I
1. rxn41492_c0
   Dehydroalanine -> 2-iminiopropanoate  (cytosol)
2. rxn44493_c0
   H2O + 2-iminiopropanoate -> NH3 + Pyruvate  (cytosol)

L-cysteine degradation II
1. rxn47875_c0
   L-Cysteine -> H+ + H2S + Dehydroalanine  (cytosol)